# Cardiolipin Biosynthesis CL(8:0/15:0/i-15:0/i-24:0) (SMP0231874)

Organism: Homo sapiens
Category: Metabolite Pathway / Metabolic

## Summary
Cardiolipin (CL) is an important component of the inner mitochondrial membrane where it constitutes about 20% of the total lipid composition. It is essential for the optimal function of numerous enzymes that are involved in mitochondrial energy metabolism (Wikipedia). Cardiolipin biosynthesis occurs mainly in the mitochondria, but there also exists an alternative synthesis route for CDP-diacylglycerol that takes place in the endoplasmic reticulum. This second route may supplement this pathway. All membrane-localized enzymes are coloured dark green in the image. First, dihydroxyacetone phosphate (or glycerone phosphate) from glycolysis is used by the cytosolic enzyme glycerol-3-phosphate dehydrogenase [NAD(+)] to synthesize sn-glycerol 3-phosphate. Second, the mitochondrial outer membrane enzyme glycerol-3-phosphate acyltransferase esterifies an acyl-group to the sn-1 position of sn-glycerol 3-phosphate to form 1-acyl-sn-glycerol 3-phosphate (lysophosphatidic acid or LPA). Third, the enzyme 1-acyl-sn-glycerol-3-phosphate acyltransferase converts LPA into phosphatidic acid (PA or 1,2-diacyl-sn-glycerol 3-phosphate) by esterifying an acyl-group to the sn-2 position of the glycerol backbone. PA is then transferred to the inner mitochondrial membrane to continue cardiolipin synthesis. Fourth, magnesium-dependent phosphatidate cytidylyltransferase catalyzes the conversion of PA into CDP-diacylglycerol. Fifth, CDP-diacylglycerol--glycerol-3-phosphate 3-phosphatidyltransferase synthesizes phosphatidylglycerophosphate (PGP). Sixth, phosphatidylglycerophosphatase and protein-tyrosine phosphatase dephosphorylates PGP to form phosphatidylglycerol (PG). Last, cardiolipin synthase catalyzes the synthesis of cardiolipin by transferring a phosphatidyl group from a second CDP-diacylglycerol to PG. It requires a divalent metal cation cofactor.

## Reactions among these elements
1. Dihydroxyacetone phosphate + NADH => Glycerol 3-phosphate + NAD; catalysed by Glycerol-3-phosphate dehydrogenase [NAD(+)], cytoplasmic (GPD1)
2. Octanoyl-CoA + Glycerol 3-phosphate => Coenzyme A + LysoPA(8:0/0:0); catalysed by Glycerol-3-phosphate acyltransferase (GPAM)
3. LysoPA(8:0/0:0) + Pentadecanoyl-CoA => Coenzyme A + PA(8:0/15:0); catalysed by 1-Acyl-sn-glycerol-3-phosphate acyltransferase epsilon

## Proteins
Glycerol-3-phosphate dehydrogenase [NAD(+)], cytoplasmic (GPD1, P21695); 1-Acyl-sn-glycerol-3-phosphate acyltransferase epsilon (AGPAT5, Q9NUQ2); Phosphatidate cytidylyltransferase 2 (CDS2, O95674); CDP-diacylglycerol--glycerol-3-phosphate 3-phosphatidyltransferase, mitochondrial (PGS1, Q32NB8); Phosphatidylglycerophosphatase and protein-tyrosine phosphatase 1 (PTPMT1, Q8WUK0); Cardiolipin synthase (CRLS1, Q9UJA2); Glycerol-3-phosphate acyltransferase

## Genes in the diagram
GPAM

## Metabolites
CDP-DG(i-15:0/i-24:0); Coenzyme A; Cytidine monophosphate; Cytidine triphosphate; Dihydroxyacetone phosphate; Glycerol 3-phosphate; Hydrogen Ion; LysoPA(8:0/0:0); NAD; NADH; Octanoyl-CoA; PA(8:0/15:0); Pentadecanoyl-CoA; PG(16:0/16:0); Phosphate; Pyrophosphate; Water

## References
PMID 16678169, PMID 21173190, PMID 22409430, PMID 18238778, PMID 16460752, PMID 24549054, PMID 7772607, PMID 14702039, PMID 17974005